AGORA2 Staphylococcus aureus M1253: Valine, leucine, and isoleucine metabolism
Organism: Staphylococcus aureus M1253
33 reactions and 26 genes.

- 2-methylbutanoyl-CoA(4-) + dihydrolipoamide ⇌ S-(2-Methylbutanoyl)-dihydrolipoamide + Coenzyme A in the cytosol. (S)-2-methylbutanoyl-CoA:enzyme N6-(dihydrolipoyl)lysine S-(2-methylbutanoyl)transferase (EC 2.3.1.168), encoded by U7E_RS15785.
- dihydrolipoamide + Isovaleryl-CoA ⇌ S-(2-Methylbutanoyl)-dihydrolipoamide + Coenzyme A in the cytosol. 3-methylbutanoyl-CoA:enzyme N6-(dihydrolipoyl)lysine (EC 2.3.1.168), encoded by U7E_RS15785.
- 2-Methyl-1-hydroxybutyl-TPP + lipoamide ⇌ S-(2-Methylbutanoyl)-dihydrolipoamide + Thiamine diphosphate in the cytosol. LPAMMBT2 (EC 1.2.4.4), encoded by U7E_RS15795 and U7E_RS15790.
- 3-methyl-2-oxobutanoate + proton + Thiamine diphosphate → 2-Methyl-1-hydroxypropyl-TPP + Carbon dioxide in the cytosol. Branched-chain alpha-keto acid dehydrogenase, E1 component, beta subunit (EC 1.2.4.4), encoded by U7E_RS15795 and U7E_RS15790.
- 2-Methyl-1-hydroxypropyl-TPP + lipoamide ⇌ S-(2-Methylpropanoyl)-dihydrolipoamide + Thiamine diphosphate in the cytosol. LPAMMPT (EC 1.2.4.4), encoded by U7E_RS15790 and U7E_RS15795.
- dihydrolipoamide + isobutyryl-CoA(4-) ⇌ S-(2-Methylpropanoyl)-dihydrolipoamide + Coenzyme A in the cytosol. 2-methylpropanoyl-coa[c]:enzyme N6-(dihydrolipoyl)lysine (EC 2.3.1.168), encoded by U7E_RS15785.
- 3-methyl-2-oxopentanoate + proton + Thiamine diphosphate → 2-Methyl-1-hydroxybutyl-TPP + Carbon dioxide in the cytosol. 3 methyl 2 oxopentanoate decarboxylase (EC 1.2.4.4), encoded by U7E_RS15795 and U7E_RS15790.
- 4-methyl-2-oxopentanoate + proton + Thiamine diphosphate → 3-Methyl-1-hydroxybutyl-TPP + Carbon dioxide in the cytosol. 4-methyl-2-oxopentanoate decarboxylase (EC 1.2.4.4), encoded by U7E_RS15795 and U7E_RS15790.
- 3-Methyl-1-hydroxybutyl-TPP + lipoamide ⇌ S-(3-Methylbutanoyl)-dihydrolipoamide + Thiamine diphosphate in the cytosol. LPAMMBT (EC 1.2.4.4), encoded by U7E_RS15790 and U7E_RS15795.
- 2-Oxobutanoate + Hydroxy ethyl Thiamin diphosphate ⇌ (S)-2-Aceto-2-hydroxybutanoate + Thiamine diphosphate in the cytosol. (S)-2-Aceto-2-hydroxybutanoate pyruvate-lyase (carboxylating) (EC 2.2.1.6), encoded by 1158480.3.178_6.peg or 1158480.3.179_7.peg.
- (S)-2-Aceto-2-hydroxybutanoate ⇌ (R)-3-Hydroxy-3-methyl-2-oxopentanoate in the cytosol. (S)-2-Aceto-2-hydroxybutanoate isomerase (EC 1.1.1.86, 5.4.99.3), encoded by U7E_RS04980.
- (R)-2,3-Dihydroxy-3-methylpentanoate + Nicotinamide adenine dinucleotide phosphate ⇌ (R)-3-Hydroxy-3-methyl-2-oxopentanoate + proton + Nicotinamide adenine dinucleotide phosphate - reduced in the cytosol. (R)-2,3-Dihydroxy-3-methylpentanoate:NADP+ oxidoreductase (EC 1.1.1.86), encoded by U7E_RS04980.
- (S)-2-Aceto-2-hydroxybutanoate + proton + Nicotinamide adenine dinucleotide phosphate - reduced ⇌ (R)-2,3-Dihydroxy-3-methylpentanoate + Nicotinamide adenine dinucleotide phosphate in the cytosol. ketol-acid reductoisomerase (2-Acetolactate) (EC 1.1.1.86), encoded by 1158480.3.180.peg.
- (R)-2,3-Dihydroxy-3-methylpentanoate → 3-methyl-2-oxopentanoate + Water in the cytosol. Dihydroxy-acid dehydratase (2,3-dihydroxy-3-methylpentanoate) (EC 4.2.1.9), encoded by 1158480.3.177.peg.
- 2-Oxoglutarate + L-isoleucine ⇌ 3-methyl-2-oxopentanoate + L-glutamate in the cytosol. Isoleucine Transaminase (EC 2.6.1.42), encoded by 1158480.3.1354_18.peg.
- 2-Oxoglutarate + L-leucine ⇌ 4-methyl-2-oxopentanoate + L-glutamate in the cytosol. Leucine Transaminase (EC 2.6.1.42, 2.6.1.6, 2.6.1.67), encoded by 1158480.3.1354_18.peg.
- 2-Oxoglutarate + L-valine ⇌ 3-methyl-2-oxobutanoate + L-glutamate in the cytosol. Valine Transaminase (EC 2.6.1.42, 2.6.1.6), encoded by 1158480.3.1354_18.peg.
- 3-Carboxy-3-hydroxy-4-methylpentanoate + Coenzyme A + proton ⇌ 3-methyl-2-oxobutanoate + Acetyl-CoA + Water in the cytosol. 3-methyl-2-oxobutanoate synthase (EC 2.3.3.13, 4.1.3.12), encoded by 1158480.3.181.peg.
- proton + Pyruvate + Thiamine diphosphate → Carbon dioxide + Hydroxy ethyl Thiamin diphosphate in the cytosol. pyruvatethiamin diphosphate acetaldehydetransferase (EC 2.2.1.6), encoded by U7E_RS09105 or (U7E_RS04970 and U7E_RS04975) or U7E_RS05770 or (U7E_RS13705 and U7E_RS13700).
- (S)-2-Acetolactate + Thiamine diphosphate ⇌ Hydroxy ethyl Thiamin diphosphate + Pyruvate in the cytosol. 2-Acetolactate pyruvate-lyase (carboxylating) (EC 2.2.1.6), encoded by 1158480.3.178_6.peg or 1158480.3.179_7.peg.
- S-Acetyldihydrolipoamide + Thiamine diphosphate → Hydroxy ethyl Thiamin diphosphate + lipoamide in the cytosol. Lipoamide synthase (EC 1.2.4.1), encoded by U7E_RS13700 and U7E_RS13705.
- 2 2-methylbutanoyl-CoA(4-) + O2 → 2 2-methylcrotonoyl-CoA(4-) + 2 Water in the cytosol. (S)-2-methylbutanoyl-CoA:oxygen 2,3-oxidoreductase (EC 1.3.8.1), encoded by U7E_RS09040 or U7E_RS06135.
- (R)-2,3-Dihydroxy-3-methylbutanoate → 3-methyl-2-oxobutanoate + Water in the cytosol. dihydroxy-acid dehydratase (2,3-dihydroxy-3-methylbutanoate) (EC 4.2.1.9), encoded by 1158480.3.177.peg.
- 3-hydroxy-2-methylpropanoate + Nicotinamide adenine dinucleotide → 2-methyl-3-oxopropanoate + proton + Nicotinamide adenine dinucleotide - reduced in the cytosol. 3 hydroxyisobutyrate dehydrogenase (EC 1.1.1.31), encoded by U7E_RS09320 or U7E_RS06435.
- D-erythro-3-Methylmalate + Nicotinamide adenine dinucleotide → 2-Oxobutanoate + Carbon dioxide + Nicotinamide adenine dinucleotide - reduced in the cytosol. (2R,3S)-3-methylmalate:NAD+ oxidoreductase, encoded by 1158480.3.182.peg.
- 3-Carboxy-2-hydroxy-4-methylpentanoate + Nicotinamide adenine dinucleotide ⇌ 3-Carboxy-4-methyl-2-oxopentanoate + proton + Nicotinamide adenine dinucleotide - reduced in the cytosol. 3-isopropylmalate dehydrogenase (EC 1.1.1.85), encoded by 1158480.3.182.peg.
- 3-Carboxy-4-methyl-2-oxopentanoate + proton → 4-methyl-2-oxopentanoate + Carbon dioxide in the cytosol. 2-Oxo-4-methyl-3-carboxypentanoate decarboxylation (EC 1.1.1.85), no gene assigned.
- 3-Carboxy-2-hydroxy-4-methylpentanoate ⇌ 2-Isopropylmaleate + Water in the cytosol. 3-isopropylmalate dehydratase (EC 4.2.1.33), encoded by 1158480.3.183_15.peg or 1158480.3.184_16.peg.
- 2-Isopropylmaleate + Water ⇌ 3-Carboxy-3-hydroxy-4-methylpentanoate in the cytosol. 2-isopropylmalate hydratase (EC 4.2.1.33), encoded by 1158480.3.183_15.peg or 1158480.3.184_16.peg.
- (R)-2,3-Dihydroxy-3-methylbutanoate + Nicotinamide adenine dinucleotide phosphate ⇌ (S)-2-Acetolactate + proton + Nicotinamide adenine dinucleotide phosphate - reduced in the cytosol. ketol-acid reductoisomerase (2,3-dihydroxy-3-methylbutanoate) (EC 1.1.1.86), encoded by 1158480.3.180.peg.
- (S)-2-Acetolactate ⇌ 2-Oxo-3-hydroxyisovalerate in the cytosol. (S)-2-Acetolactate isomerase (EC 5.4.99.3, 1.1.1.86), encoded by 1158480.3.180.peg.
- (R)-2,3-Dihydroxy-3-methylbutanoate + Nicotinamide adenine dinucleotide phosphate ⇌ 2-Oxo-3-hydroxyisovalerate + proton + Nicotinamide adenine dinucleotide phosphate - reduced in the cytosol. ketol-acid reductoisomerase (2,3-dihydroxy-3-methylbutanoate) (EC 1.1.1.86), encoded by 1158480.3.180.peg.
- 2-methylacetoacetyl-CoA(4-) + Coenzyme A → Acetyl-CoA + Propanoyl-CoA in the cytosol. 2-Methylacetyl-CoA thiolase (EC 2.3.1.16), encoded by U7E_RS09315 or U7E_RS09915 or U7E_RS10955.